Pathway: Biosynthesis of cofactors - Cohnella abietis
KEGG pathway cohn01240
Organism: Cohnella abietis (Prokaryotes > Bacteria > Bacilli > Cohnella)
The steps and any description are KEGG's general ones. This genome's genes are matched to them by orthology.
Class: Pathway map

[Pimeloyl-ACP biosynthesis, BioC-BioH pathway, malonyl-ACP => pimeloyl-ACP (module M00572, complete in this genome)]
Step 1: Malonyl-[acyl-carrier protein] => Malonyl-[acp] methyl ester. S-Adenosyl-L-methionine + Malonyl-[acyl-carrier protein] <=> S-Adenosyl-L-homocysteine + Malonyl-[acp] methyl ester (R09543, EC 2.1.1.197). Catalysed by malonyl-CoA O-methyltransferase: bioC (KCTCHS21_53460).
Step 2: Malonyl-[acp] methyl ester => 3-Ketoglutaryl-[acp] methyl ester. Malonyl-[acp] methyl ester + Malonyl-[acyl-carrier protein] <=> 3-Ketoglutaryl-[acp] methyl ester + CO2 + Acyl-carrier protein (R10115, EC 2.3.1.179). Catalysed by 3-oxoacyl-[acyl-carrier-protein] synthase II: KCTCHS21_38780.
Step 3: 3-Ketoglutaryl-[acp] methyl ester => 3-Hydroxyglutaryl-[acp] methyl ester. 3-Ketoglutaryl-[acp] methyl ester + NADPH + H+ <=> 3-Hydroxyglutaryl-[acp] methyl ester + NADP+ (R10116, EC 1.1.1.100). Catalysed by 3-oxoacyl-[acyl-carrier protein] reductase: KCTCHS21_21520, fabG_2 (KCTCHS21_31380), KCTCHS21_37680, fabG_3 (KCTCHS21_38800), fabG_4 (KCTCHS21_45110), KCTCHS21_58340.
Step 4: 3-Hydroxyglutaryl-[acp] methyl ester => Enoylglutaryl-[acp] methyl ester. 3-Hydroxyglutaryl-[acp] methyl ester <=> Enoylglutaryl-[acp] methyl ester + H2O (R10117, EC 4.2.1.59). Catalysed by 3-hydroxyacyl-[acyl-carrier-protein] dehydratase: fabZ (KCTCHS21_55950).
Step 5: Enoylglutaryl-[acp] methyl ester => Glutaryl-[acp] methyl ester. Enoylglutaryl-[acp] methyl ester + NADPH + H+ <=> Glutaryl-[acp] methyl ester + NADP+ (R10118, EC 1.3.1.10). Catalysed by enoyl-[acyl-carrier protein] reductase I: fabI (KCTCHS21_51370).
Step 6: Glutaryl-[acp] methyl ester => 3-Ketopimeloyl-[acp] methyl ester. Glutaryl-[acp] methyl ester + Malonyl-[acyl-carrier protein] <=> 3-Ketopimeloyl-[acp] methyl ester + CO2 + Acyl-carrier protein (R10119, EC 2.3.1.179). Catalysed by 3-oxoacyl-[acyl-carrier-protein] synthase II: KCTCHS21_38780.
Step 7: 3-Ketopimeloyl-[acp] methyl ester => 3-Hydroxypimeloyl-[acp] methyl ester. 3-Ketopimeloyl-[acp] methyl ester + NADPH + H+ <=> 3-Hydroxypimeloyl-[acp] methyl ester + NADP+ (R10120, EC 1.1.1.100). Catalysed by 3-oxoacyl-[acyl-carrier protein] reductase: KCTCHS21_21520, fabG_2, KCTCHS21_37680, fabG_3, fabG_4, KCTCHS21_58340.
Step 8: 3-Hydroxypimeloyl-[acp] methyl ester => Enoylpimeloyl-[acp] methyl ester. 3-Hydroxypimeloyl-[acp] methyl ester <=> Enoylpimeloyl-[acp] methyl ester + H2O (R10121, EC 4.2.1.59). Catalysed by 3-hydroxyacyl-[acyl-carrier-protein] dehydratase: fabZ.
Step 9: Enoylpimeloyl-[acp] methyl ester => Pimeloyl-[acyl-carrier protein] methyl ester. Enoylpimeloyl-[acp] methyl ester + NADPH + H+ <=> Pimeloyl-[acyl-carrier protein] methyl ester + NADP+ (R10122, EC 1.3.1.10). Catalysed by enoyl-[acyl-carrier protein] reductase I: fabI.
Step 10: Pimeloyl-[acyl-carrier protein] methyl ester => Pimeloyl-[acyl-carrier protein]. Pimeloyl-[acyl-carrier protein] methyl ester + H2O <=> Pimeloyl-[acyl-carrier protein] + Methanol (R09725, EC 3.1.1.85). Catalysed by pimeloyl-[acyl-carrier protein] methyl ester esterase: bioH (KCTCHS21_53470).

[Riboflavin biosynthesis, plants and bacteria, GTP => riboflavin/FMN/FAD (module M00125, complete in this genome)]
Step 1: GTP => 2,5-Diamino-6-(5-phospho-D-ribosylamino)pyrimidin-4(3H)-one. GTP + 4 H2O <=> Formate + 2,5-Diamino-6-(5-phospho-D-ribosylamino)pyrimidin-4(3H)-one + 2 Orthophosphate (R00425, EC 3.5.4.25). Catalysed by 3,4-dihydroxy 2-butanone 4-phosphate synthase / GTP cyclohydrolase II: ribBA (KCTCHS21_25450).
Step 2: 2,5-Diamino-6-(5-phospho-D-ribosylamino)pyrimidin-4(3H)-one => 5-Amino-6-(5'-phosphoribosylamino)uracil. 2,5-Diamino-6-(5-phospho-D-ribosylamino)pyrimidin-4(3H)-one + H2O <=> 5-Amino-6-(5'-phosphoribosylamino)uracil + Ammonia (R03459, EC 3.5.4.26). Catalysed by diaminohydroxyphosphoribosylaminopyrimidine deaminase / 5-amino-6-(5-phosphoribosylamino)uracil reductase: ribD (KCTCHS21_25430).
Step 3: 5-Amino-6-(5'-phosphoribosylamino)uracil => 5-Amino-6-(5'-phospho-D-ribitylamino)uracil. 5-Amino-6-(5'-phospho-D-ribitylamino)uracil + NADP+ <=> 5-Amino-6-(5'-phosphoribosylamino)uracil + NADPH + H+ (R03458, EC 1.1.1.193). Catalysed by diaminohydroxyphosphoribosylaminopyrimidine deaminase / 5-amino-6-(5-phosphoribosylamino)uracil reductase: ribD.
Step 4: 5-Amino-6-(5'-phospho-D-ribitylamino)uracil => 5-Amino-6-(1-D-ribitylamino)uracil. 5-Amino-6-(5'-phospho-D-ribitylamino)uracil + H2O <=> 5-Amino-6-(1-D-ribitylamino)uracil + Orthophosphate (R07280, EC 3.1.3.104). Catalysed by 5-amino-6-(5-phospho-D-ribitylamino)uracil phosphatase: KCTCHS21_04170.
Step 5: New starting compound: D-Ribulose 5-phosphate => L-3,4-Dihydroxybutan-2-one 4-phosphate. D-Ribulose 5-phosphate <=> L-3,4-Dihydroxybutan-2-one 4-phosphate + Formate (R07281, EC 4.1.99.12). Catalysed by 3,4-dihydroxy 2-butanone 4-phosphate synthase / GTP cyclohydrolase II: ribBA.
Step 6: 5-Amino-6-(1-D-ribitylamino)uracil + L-3,4-Dihydroxybutan-2-one 4-phosphate => 6,7-Dimethyl-8-(D-ribityl)lumazine. 5-Amino-6-(1-D-ribitylamino)uracil + L-3,4-Dihydroxybutan-2-one 4-phosphate <=> 6,7-Dimethyl-8-(D-ribityl)lumazine + 2 H2O + Orthophosphate (R04457, EC 2.5.1.78). Catalysed by 6,7-dimethyl-8-ribityllumazine synthase: ribH (KCTCHS21_25460).
Step 7: 6,7-Dimethyl-8-(D-ribityl)lumazine => Riboflavin. 2 6,7-Dimethyl-8-(D-ribityl)lumazine <=> Riboflavin + 5-Amino-6-(1-D-ribitylamino)uracil (R00066, EC 2.5.1.9). Catalysed by riboflavin synthase: KCTCHS21_25440.
Step 8: Riboflavin => FMN. ATP + Riboflavin <=> ADP + FMN (R00549, EC 2.7.1.26). Catalysed by riboflavin kinase / FMN adenylyltransferase: KCTCHS21_37870.
Step 9: FMN => FAD. ATP + FMN <=> Diphosphate + FAD (R00161, EC 2.7.7.2). Catalysed by riboflavin kinase / FMN adenylyltransferase: KCTCHS21_37870.

[Heme biosynthesis, bacteria, glutamyl-tRNA => coproporphyrin III => heme (module M00926, complete in this genome)]
Step 1: L-Glutamyl-tRNA(Glu) => (S)-4-Amino-5-oxopentanoate. L-Glutamyl-tRNA(Glu) + NADPH + H+ <=> (S)-4-Amino-5-oxopentanoate + tRNA(Glu) + NADP+ (R04109, EC 1.2.1.70). Catalysed by glutamyl-tRNA reductase: hemA (KCTCHS21_19130).
Step 2: (S)-4-Amino-5-oxopentanoate => 5-Aminolevulinate. 5-Aminolevulinate <=> (S)-4-Amino-5-oxopentanoate (R02272, EC 5.4.3.8). Catalysed by glutamate-1-semialdehyde 2,1-aminomutase: KCTCHS21_06040, hemL (KCTCHS21_11770), hemL2 (KCTCHS21_19190), KCTCHS21_22660, gsaB (KCTCHS21_51210).
Step 3: 5-Aminolevulinate => Porphobilinogen. 2 5-Aminolevulinate <=> Porphobilinogen + 2 H2O (R00036, EC 4.2.1.24). Catalysed by porphobilinogen synthase: hemB (KCTCHS21_19180).
Step 4: Porphobilinogen => Hydroxymethylbilane. 4 Porphobilinogen + H2O <=> Hydroxymethylbilane + 4 Ammonia (R00084, EC 2.5.1.61). Catalysed by hydroxymethylbilane synthase: hemC (KCTCHS21_19160).
Step 5: Hydroxymethylbilane => Uroporphyrinogen III. Hydroxymethylbilane <=> Uroporphyrinogen III + H2O (R03165, EC 4.2.1.75). Catalysed by uroporphyrinogen III methyltransferase / synthase: KCTCHS21_19170.
Step 6: Uroporphyrinogen III => Coproporphyrinogen III. Uroporphyrinogen III <=> Coproporphyrinogen III + 4 CO2 (R03197, EC 4.1.1.37). Catalysed by uroporphyrinogen decarboxylase: KCTCHS21_06360, hemE (KCTCHS21_42650).
Step 7: Coproporphyrinogen III => Coproporphyrin III. Coproporphyrinogen III + 3 Oxygen <=> Coproporphyrin III + 3 Hydrogen peroxide (R04178, EC 1.3.3.15). Catalysed by protoporphyrinogen/coproporphyrinogen III oxidase: hemY (KCTCHS21_42630).
Step 8: Coproporphyrin III => Fe-coproporphyrin III. Fe-coproporphyrin III + 2 H+ <=> Coproporphyrin III + Fe2+ (R11329, EC 4.99.1.9). Catalysed by protoporphyrin/coproporphyrin ferrochelatase: hemH (KCTCHS21_42640).
Step 9: Fe-coproporphyrin III => Heme. Fe-coproporphyrin III + 2 Hydrogen peroxide <=> Heme + 2 CO2 + 4 H2O (R11522, EC 1.3.98.5). Catalysed by hydrogen peroxide-dependent heme synthase: KCTCHS21_44860.

[Siroheme biosynthesis, glutamyl-tRNA => siroheme (module M00846, complete in this genome)]
Step 1: L-Glutamyl-tRNA(Glu) => (S)-4-Amino-5-oxopentanoate. Reaction R04109 (hemA), as in step 1 of module M00926.
Step 2: (S)-4-Amino-5-oxopentanoate => 5-Aminolevulinate. Reaction R02272 (KCTCHS21_06040, hemL, hemL2, KCTCHS21_22660, gsaB), as in step 2 of module M00926.
Step 3: 5-Aminolevulinate => Porphobilinogen. Reaction R00036 (hemB), as in step 3 of module M00926.
Step 4: Porphobilinogen => Hydroxymethylbilane. Reaction R00084 (hemC), as in step 4 of module M00926.
Step 5: Hydroxymethylbilane => Uroporphyrinogen III. Reaction R03165 (KCTCHS21_19170), as in step 5 of module M00926.
Step 6: Uroporphyrinogen III => Precorrin 2. 2 S-Adenosyl-L-methionine + Uroporphyrinogen III <=> 2 S-Adenosyl-L-homocysteine + Precorrin 2 (R03194, EC 2.1.1.107). Catalysed by uroporphyrinogen III methyltransferase / synthase: KCTCHS21_19170.
Step 7: Precorrin 2 => Sirohydrochlorin. Precorrin 2 + NAD+ <=> Sirohydrochlorin + NADH + H+ (R03947, EC 1.3.1.76). Catalysed by precorrin-2 dehydrogenase: KCTCHS21_19150.
Step 8: Sirohydrochlorin => Siroheme. Siroheme + 2 H+ <=> Fe2+ + Sirohydrochlorin (R02864, EC 4.99.1.4). Catalysed by sirohydrochlorin ferrochelatase: KCTCHS21_50880.

[Tetrahydrofolate biosynthesis, GTP => THF (module M00126, complete in this genome)]
Step 1: GTP => Formamidopyrimidine nucleoside triphosphate. GTP + H2O <=> Formamidopyrimidine nucleoside triphosphate (R00428, EC 3.5.4.16). Catalysed by GTP cyclohydrolase IA: folE (KCTCHS21_51590).
Step 2: Formamidopyrimidine nucleoside triphosphate => 2,5-Diaminopyrimidine nucleoside triphosphate. Formamidopyrimidine nucleoside triphosphate + H2O <=> 2,5-Diaminopyrimidine nucleoside triphosphate + Formate (R05046, EC 3.5.4.16). Catalysed by GTP cyclohydrolase IA: folE.
Step 3: 2,5-Diaminopyrimidine nucleoside triphosphate <=> 2,5-Diamino-6-(5'-triphosphoryl-3',4'-trihydroxy-2'-oxopentyl)-amino-4-oxopyrimidine (R05048, EC 3.5.4.16). Catalysed by GTP cyclohydrolase IA: folE.
Step 4: 2,5-Diamino-6-(5'-triphosphoryl-3',4'-trihydroxy-2'-oxopentyl)-amino-4-oxopyrimidine => 7,8-Dihydroneopterin 3'-triphosphate. 7,8-Dihydroneopterin 3'-triphosphate + H2O <=> 2,5-Diamino-6-(5'-triphosphoryl-3',4'-trihydroxy-2'-oxopentyl)-amino-4-oxopyrimidine (R04639, EC 3.5.4.16). Catalysed by GTP cyclohydrolase IA: folE.
Step 5: 7,8-Dihydroneopterin 3'-triphosphate => Dihydroneopterin phosphate. Reaction R04638. No gene is listed for this step.
Step 6: Dihydroneopterin phosphate => 7,8-Dihydroneopterin. Reaction R04621. No gene is listed for this step.
* Alternative to steps 5-6: 7,8-Dihydroneopterin 3'-triphosphate => 7,8-Dihydroneopterin. 7,8-Dihydroneopterin 3'-triphosphate + 3 H2O <=> 7,8-Dihydroneopterin + 3 Orthophosphate (R04620, EC 3.1.3.1). Catalysed by alkaline phosphatase: KCTCHS21_35190.
Step 7: 7,8-Dihydroneopterin => 6-(Hydroxymethyl)-7,8-dihydropterin. 7,8-Dihydroneopterin <=> Glycolaldehyde + 6-(Hydroxymethyl)-7,8-dihydropterin (R03504, EC 4.1.2.25). Catalysed by 7,8-dihydroneopterin aldolase/epimerase/oxygenase: folB (KCTCHS21_00870).
Step 8: 6-(Hydroxymethyl)-7,8-dihydropterin => 6-Hydroxymethyl-7,8-dihydropterin diphosphate. ATP + 6-(Hydroxymethyl)-7,8-dihydropterin <=> AMP + 6-Hydroxymethyl-7,8-dihydropterin diphosphate (R03503, EC 2.7.6.3). Catalysed by 2-amino-4-hydroxy-6-hydroxymethyldihydropteridine diphosphokinase: folK (KCTCHS21_00880).
Step 9: From the product of step 7: 6-(Hydroxymethyl)-7,8-dihydropterin => Dihydropteroate. 6-(Hydroxymethyl)-7,8-dihydropterin + 4-Aminobenzoate <=> Dihydropteroate + H2O (R03066, EC 2.5.1.15). Catalysed by dihydropteroate synthase: KCTCHS21_00860.
Step 10: From the product of step 8: 6-Hydroxymethyl-7,8-dihydropterin diphosphate => Dihydropteroate. 6-Hydroxymethyl-7,8-dihydropterin diphosphate + 4-Aminobenzoate <=> Diphosphate + Dihydropteroate (R03067, EC 2.5.1.15). Catalysed by dihydropteroate synthase: KCTCHS21_00860.
Step 11: Dihydropteroate => Dihydrofolate. ATP + Dihydropteroate + L-Glutamate <=> ADP + Orthophosphate + Dihydrofolate (R02237, EC 6.3.2.12, 6.3.2.17). Catalysed by dihydrofolate synthase / folylpolyglutamate synthase: folC (KCTCHS21_19250).
Step 12: Dihydrofolate <=> Tetrahydrofolate. Tetrahydrofolate + NAD+ <=> Dihydrofolate + NADH + H+ (R00936, EC 1.5.1.3). Catalysed by dihydrofolate reductase: KCTCHS21_30880. Alternatively: Tetrahydrofolate + NADP+ <=> Dihydrofolate + NADPH + H+ (R00939, EC 1.5.1.3). Catalysed by dihydrofolate reductase: KCTCHS21_30880.

[Pyrimidine ribonucleotide biosynthesis, UMP => UDP/UTP,CDP/CTP (module M00052, complete in this genome)]
Step 1: UMP <=> UDP. ATP + UMP <=> ADP + UDP (R00158, EC 2.7.4.22). Catalysed by uridylate kinase: pyrH (KCTCHS21_38050).
Step 2: UDP <=> UTP. ATP + UDP <=> ADP + UTP (R00156, EC 2.7.4.6). Catalysed by nucleoside-diphosphate kinase: ndk (KCTCHS21_25990).
Step 3: UTP => CTP. ATP + UTP + Ammonia <=> ADP + Orthophosphate + CTP (R00571, EC 6.3.4.2). Catalysed by CTP synthase: pyrG (KCTCHS21_04750). Alternatively: ATP + UTP + L-Glutamine + H2O <=> ADP + Orthophosphate + CTP + L-Glutamate (R00573, EC 6.3.4.2). Catalysed by CTP synthase: pyrG.
Step 4: CTP <=> CDP. ATP + CDP <=> ADP + CTP (R00570, EC 2.7.4.6). Catalysed by nucleoside-diphosphate kinase: ndk.

[NAD biosynthesis, aspartate => quinolinate => NAD (module M00115, complete in this genome)]
Step 1: L-Aspartate => Iminoaspartate. L-Aspartate + Oxygen <=> Iminoaspartate + Hydrogen peroxide (R00481, EC 1.4.3.16). Catalysed by L-aspartate oxidase: nadB (KCTCHS21_00770).
Step 2: Iminoaspartate => Quinolinate. Quinolinate + 2 H2O + Orthophosphate <=> Iminoaspartate + Glycerone phosphate (R04292, EC 2.5.1.72). Catalysed by quinolinate synthase: KCTCHS21_00760.
Step 3: Quinolinate => Nicotinate D-ribonucleotide. Nicotinate D-ribonucleotide + Diphosphate + CO2 <=> Quinolinate + 5-Phospho-alpha-D-ribose 1-diphosphate (R03348, EC 2.4.2.19). Catalysed by nicotinate-nucleotide pyrophosphorylase (carboxylating): KCTCHS21_00780.
Step 4: Nicotinate D-ribonucleotide => Deamino-NAD+. ATP + Nicotinate D-ribonucleotide <=> Diphosphate + Deamino-NAD+ (R03005, EC 2.7.7.18). Catalysed by nicotinate-nucleotide adenylyltransferase: nadD (KCTCHS21_41830).
Step 5: Deamino-NAD+ => NAD+. ATP + Deamino-NAD+ + Ammonia <=> AMP + Diphosphate + NAD+ (R00189, EC 6.3.1.5). Catalysed by NAD+ synthase: nadE (KCTCHS21_51750).

[Pantothenate biosynthesis, valine/L-aspartate => pantothenate (module M00119, complete in this genome)]
Step 1: L-Valine <=> 3-Methyl-2-oxobutanoic acid. L-Valine + 2-Oxoglutarate <=> 3-Methyl-2-oxobutanoic acid + L-Glutamate (R01214, EC 2.6.1.42). Catalysed by branched-chain amino acid aminotransferase: ilvK (KCTCHS21_57980).
Step 2: 3-Methyl-2-oxobutanoic acid => 2-Dehydropantoate. 5,10-Methylenetetrahydrofolate + 3-Methyl-2-oxobutanoic acid + H2O <=> Tetrahydrofolate + 2-Dehydropantoate (R01226, EC 2.1.2.11). Catalysed by 3-methyl-2-oxobutanoate hydroxymethyltransferase: panB (KCTCHS21_26350).
Step 3: 2-Dehydropantoate => (R)-Pantoate. (R)-Pantoate + NADP+ <=> 2-Dehydropantoate + NADPH + H+ (R02472, EC 1.1.1.169). Catalysed by 2-dehydropantoate 2-reductase: KCTCHS21_29220, panE (KCTCHS21_40890), ykpB (KCTCHS21_56730).
Step 4: New starting compound: L-Aspartate => beta-Alanine. L-Aspartate <=> beta-Alanine + CO2 (R00489, EC 4.1.1.11). Catalysed by aspartate 1-decarboxylase: panD (KCTCHS21_26370).
Step 5: (R)-Pantoate + beta-Alanine => Pantothenate. ATP + (R)-Pantoate + beta-Alanine <=> AMP + Diphosphate + Pantothenate (R02473, EC 6.3.2.1). Catalysed by pantoate--beta-alanine ligase: panC (KCTCHS21_26360).

[Coenzyme A biosynthesis, pantothenate => CoA (module M00120, complete in this genome)]
Step 1: Pantothenate => D-4'-Phosphopantothenate. ATP + Pantothenate <=> ADP + D-4'-Phosphopantothenate (R03018, EC 2.7.1.33). Catalysed by type III pantothenate kinase: coaX (KCTCHS21_00790).
Step 2: D-4'-Phosphopantothenate => (R)-4'-Phosphopantothenoyl-L-cysteine. CTP + D-4'-Phosphopantothenate + L-Cysteine <=> CMP + Diphosphate + (R)-4'-Phosphopantothenoyl-L-cysteine (R04231, EC 6.3.2.5). Catalysed by phosphopantothenoylcysteine decarboxylase / phosphopantothenate---cysteine ligase: dfp (KCTCHS21_39300).
Step 3: (R)-4'-Phosphopantothenoyl-L-cysteine => Pantetheine 4'-phosphate. (R)-4'-Phosphopantothenoyl-L-cysteine <=> Pantetheine 4'-phosphate + CO2 (R03269, EC 4.1.1.36). Catalysed by phosphopantothenoylcysteine decarboxylase / phosphopantothenate---cysteine ligase: dfp.
Step 4: Pantetheine 4'-phosphate => Dephospho-CoA. ATP + Pantetheine 4'-phosphate <=> Diphosphate + Dephospho-CoA (R03035, EC 2.7.7.3). Catalysed by pantetheine-phosphate adenylyltransferase: coaD_1 (KCTCHS21_13040), coaD_2 (KCTCHS21_38890), KCTCHS21_50640.
Step 5: Dephospho-CoA => CoA. ATP + Dephospho-CoA <=> ADP + CoA (R00130, EC 2.7.1.24). Catalysed by dephospho-CoA kinase: coaE (KCTCHS21_43190).

[Biotin biosynthesis, pimeloyl-ACP/CoA => biotin (module M00123, complete in this genome)]
Step 1: Pimeloyl-[acyl-carrier protein] => 8-Amino-7-oxononanoate. Pimeloyl-[acyl-carrier protein] + L-Alanine <=> 8-Amino-7-oxononanoate + Acyl-carrier protein + CO2 (R10124, EC 2.3.1.47). Catalysed by 8-amino-7-oxononanoate synthase: bioF (KCTCHS21_53480).
Step 2: New starting compound: Pimeloyl-CoA => 8-Amino-7-oxononanoate. Pimeloyl-CoA + L-Alanine <=> 8-Amino-7-oxononanoate + CoA + CO2 (R03210, EC 2.3.1.47). Catalysed by 8-amino-7-oxononanoate synthase: bioF.
Step 3: 8-Amino-7-oxononanoate => 7,8-Diaminononanoate. S-Adenosyl-L-methionine + 8-Amino-7-oxononanoate <=> S-Adenosyl-4-methylthio-2-oxobutanoate + 7,8-Diaminononanoate (R03231, EC 2.6.1.62). Catalysed by adenosylmethionine---8-amino-7-oxononanoate aminotransferase: bioA (KCTCHS21_53510).
Step 4: 7,8-Diaminononanoate => Dethiobiotin. ATP + 7,8-Diaminononanoate + CO2 <=> ADP + Orthophosphate + Dethiobiotin (R03182, EC 6.3.3.3). Catalysed by dethiobiotin synthetase: bioD (KCTCHS21_53500).
Step 5: Dethiobiotin => Biotin. Dethiobiotin + Sulfur donor + 2 S-Adenosyl-L-methionine + 2 e- + 2 H+ <=> Biotin + 2 L-Methionine + 2 5'-Deoxyadenosine (R01078, EC 2.8.1.6). Catalysed by biotin synthase: bioB (KCTCHS21_53490).

[Adenine ribonucleotide biosynthesis, IMP => ADP,ATP (module M00049, complete in this genome)]
Step 1: IMP => N6-(1,2-Dicarboxyethyl)-AMP. GTP + IMP + L-Aspartate <=> GDP + Orthophosphate + N6-(1,2-Dicarboxyethyl)-AMP (R01135, EC 6.3.4.4). Catalysed by adenylosuccinate synthase: purA_1 (KCTCHS21_41770), purA_2 (KCTCHS21_61710).
Step 2: N6-(1,2-Dicarboxyethyl)-AMP => AMP. N6-(1,2-Dicarboxyethyl)-AMP <=> Fumarate + AMP (R01083, EC 4.3.2.2). Catalysed by adenylosuccinate lyase: purB (KCTCHS21_51090).
Step 3: AMP => ADP. ATP + AMP <=> 2 ADP (R00127, EC 2.7.4.3). Catalysed by adenylate kinase: adk (KCTCHS21_54100).
Step 4: ADP => ATP. ATP + NDP <=> ADP + Nucleoside triphosphate (R00331, EC 2.7.4.6). Catalysed by nucleoside-diphosphate kinase: ndk.

[Lipoic acid biosynthesis, plants and bacteria, octanoyl-ACP => dihydrolipoyl-E2/H (module M00881, complete in this genome)]
Step 1: Octanoyl-[acp] => [Lipoyl-carrier protein E2]-N6-octanoyl-L-lysine. Octanoyl-[acp] + Lipoyl-carrier protein E2 <=> [Lipoyl-carrier protein E2]-N6-octanoyl-L-lysine + Acyl-carrier protein (R12427, EC 2.3.1.181). Catalysed by lipoyl(octanoyl) transferase: lipB (KCTCHS21_25070).
Step 2: [Lipoyl-carrier protein E2]-N6-octanoyl-L-lysine => Enzyme N6-(dihydrolipoyl)lysine. [Lipoyl-carrier protein E2]-N6-octanoyl-L-lysine + [Fe-S] cluster scaffold protein carrying a [4Fe-4S]2+ cluster + 2 S-Adenosyl-L-methionine + 2 Reduced [2Fe-2S] ferredoxin + 8 H+ <=> Enzyme N6-(dihydrolipoyl)lysine + [Fe-S] cluster scaffold protein + 2 Hydrogen sulfide + 4 Fe2+ + 2 L-Methionine + 2 5'-Deoxyadenosine + 2 Oxidized [2Fe-2S] ferredoxin (R12423, EC 2.8.1.8). Catalysed by lipoyl synthase: lipA (KCTCHS21_45450).
Step 3: From the substrate of step 1: Octanoyl-[acp] => [Glycine cleavage system H]-N6-octanoyl-L-lysine. Octanoyl-[acp] + Glycine cleavage system H <=> [Glycine cleavage system H]-N6-octanoyl-L-lysine + Acyl-carrier protein (R12428, EC 2.3.1.181). Catalysed by lipoyl(octanoyl) transferase: lipB.
Step 4: [Glycine cleavage system H]-N6-octanoyl-L-lysine => Dihydrolipoylprotein. [Glycine cleavage system H]-N6-octanoyl-L-lysine + [Fe-S] cluster scaffold protein carrying a [4Fe-4S]2+ cluster + 2 S-Adenosyl-L-methionine + 2 Reduced [2Fe-2S] ferredoxin + 8 H+ <=> Dihydrolipoylprotein + [Fe-S] cluster scaffold protein + 2 Hydrogen sulfide + 4 Fe2+ + 2 L-Methionine + 2 5'-Deoxyadenosine + 2 Oxidized [2Fe-2S] ferredoxin (R12424, EC 2.8.1.8). Catalysed by lipoyl synthase: lipA.

[Heme biosynthesis, plants and bacteria, glutamate => heme (module M00121, partly present)]
Step 1: L-Glutamate => L-Glutamyl-tRNA(Glu). tRNA(Glu) + L-Glutamate + ATP <=> L-Glutamyl-tRNA(Glu) + Diphosphate + AMP (R05578, EC 6.1.1.24). Catalysed by nondiscriminating glutamyl-tRNA synthetase: gltX (KCTCHS21_54610).
Step 2: L-Glutamyl-tRNA(Glu) => (S)-4-Amino-5-oxopentanoate. Reaction R04109 (hemA), as in step 1 of module M00926.
Step 3: (S)-4-Amino-5-oxopentanoate => 5-Aminolevulinate. Reaction R02272 (KCTCHS21_06040, hemL, hemL2, KCTCHS21_22660, gsaB), as in step 2 of module M00926.
Step 4: 5-Aminolevulinate => Porphobilinogen. Reaction R00036 (hemB), as in step 3 of module M00926.
Step 5: Porphobilinogen => Hydroxymethylbilane. Reaction R00084 (hemC), as in step 4 of module M00926.
Step 6: Hydroxymethylbilane => Uroporphyrinogen III. Reaction R03165 (KCTCHS21_19170), as in step 5 of module M00926.
Step 7: Uroporphyrinogen III => Coproporphyrinogen III. Reaction R03197 (KCTCHS21_06360, hemE), as in step 6 of module M00926.
Step 8: Coproporphyrinogen III => Protoporphyrinogen IX. Reaction R03220 or R06895. No gene is listed for this step.
Step 9: Protoporphyrinogen IX => Protoporphyrin. Protoporphyrinogen IX + 3 Oxygen <=> Protoporphyrin + 3 Hydrogen peroxide (R03222, EC 1.3.3.4). Catalysed by protoporphyrinogen/coproporphyrinogen III oxidase: hemY.
Step 10: Protoporphyrin => Heme. Protoporphyrin + Fe2+ <=> Heme + 2 H+ (R00310, EC 4.98.1.1). Catalysed by protoporphyrin/coproporphyrin ferrochelatase: hemH.

[De novo pyrimidine biosynthesis, glutamine (+ PRPP) => UMP (module M00051, partly present)]
Step 1: L-Glutamine => Carbamoyl phosphate. 2 ATP + L-Glutamine + HCO3- + H2O <=> 2 ADP + Orthophosphate + L-Glutamate + Carbamoyl phosphate (R00575, EC 6.3.5.5). Catalysed by carbamoyl-phosphate synthase large subunit: carB (KCTCHS21_40450); carbamoyl-phosphate synthase small subunit: pyrAA (KCTCHS21_40460).
Step 2: Carbamoyl phosphate => N-Carbamoyl-L-aspartate. Carbamoyl phosphate + L-Aspartate <=> Orthophosphate + N-Carbamoyl-L-aspartate (R01397, EC 2.1.3.2). Catalysed by aspartate carbamoyltransferase catalytic subunit: KCTCHS21_05410.
Step 3: N-Carbamoyl-L-aspartate => (S)-Dihydroorotate. (S)-Dihydroorotate + H2O <=> N-Carbamoyl-L-aspartate (R01993, EC 3.5.2.3). Catalysed by dihydroorotase: pyrC (KCTCHS21_40470), KCTCHS21_58030.
Step 4: (S)-Dihydroorotate => Orotate. (S)-Dihydroorotate + Quinone <=> Orotate + Hydroquinone (R01868, EC 1.3.5.2). Catalysed by dihydroorotate dehydrogenase: pyrD (KCTCHS21_20150).
Step 5: Orotate + 5-Phospho-alpha-D-ribose 1-diphosphate => Orotidine 5'-phosphate. Orotidine 5'-phosphate + Diphosphate <=> Orotate + 5-Phospho-alpha-D-ribose 1-diphosphate (R01870, EC 2.4.2.10). Catalysed by orotate phosphoribosyltransferase: pyrE_1 (KCTCHS21_40430), pyrE_2 (KCTCHS21_49200).
Step 6: Orotidine 5'-phosphate => UMP. Orotidine 5'-phosphate <=> UMP + CO2 (R00965, EC 4.1.1.23). Catalysed by orotidine-5'-phosphate decarboxylase: pyrF (KCTCHS21_40440).

[Menaquinone biosynthesis, futalosine pathway (module M00930, partly present)]
Step 1: Chorismate => 3-[(1-Carboxyvinyl)oxy]benzoate. Chorismate <=> 3-[(1-Carboxyvinyl)oxy]benzoate + H2O (R10666, EC 4.2.1.151). Catalysed by chorismate dehydratase: mqnA (KCTCHS21_25970).
Step 2: 3-[(1-Carboxyvinyl)oxy]benzoate => 6-Amino-6-deoxyfutalosine. S-Adenosyl-L-methionine + 3-[(1-Carboxyvinyl)oxy]benzoate + H2O <=> 6-Amino-6-deoxyfutalosine + L-Methionine + HCO3- (R10667, EC 2.5.1.120). Catalysed by aminodeoxyfutalosine synthase: mqnE (KCTCHS21_45070).
Step 3: 6-Amino-6-deoxyfutalosine => Futalosine. Reaction R10695. No gene is listed for this step.
Step 4: Futalosine => Dehypoxanthine futalosine. Futalosine + H2O <=> Dehypoxanthine futalosine + Hypoxanthine (R08587, EC 3.2.2.26). Catalysed by futalosine hydrolase: mqnB (KCTCHS21_47820).
Step 5: Dehypoxanthine futalosine => Cyclic dehypoxanthine futalosine. Dehypoxanthine futalosine + S-Adenosyl-L-methionine <=> Cyclic dehypoxanthine futalosine + 5'-Deoxyadenosine + L-Methionine (R08588, EC 1.21.98.1). Catalysed by cyclic dehypoxanthinyl futalosine synthase: mqnC (KCTCHS21_16170).
Step 6: Cyclic dehypoxanthine futalosine => 1,4-Dihydroxy-6-naphthoate. Cyclic dehypoxanthine futalosine <=> 1,4-Dihydroxy-6-naphthoate + Glycerone (R08589, EC 4.1.99.29). Catalysed by 5,8-dihydroxy-2-naphthoate synthase: mqnD (KCTCHS21_47830).

[C1-unit interconversion, prokaryotes (module M00140, partly present)]
Step 1: Tetrahydrofolate => 5,10-Methylenetetrahydrofolate. 5,10-Methylenetetrahydrofolate + Glycine + H2O <=> Tetrahydrofolate + L-Serine (R00945, EC 2.1.2.1). Catalysed by glycine hydroxymethyltransferase: glyA (KCTCHS21_56350).
Step 2: 5,10-Methylenetetrahydrofolate <=> 5,10-Methenyltetrahydrofolate. 5,10-Methylenetetrahydrofolate + NADP+ <=> 5,10-Methenyltetrahydrofolate + NADPH (R01220, EC 1.5.1.5). Catalysed by methylenetetrahydrofolate dehydrogenase (NADP+) / methenyltetrahydrofolate cyclohydrolase: folD (KCTCHS21_24810).
Step 3: 5,10-Methenyltetrahydrofolate <=> 10-Formyltetrahydrofolate. 5,10-Methenyltetrahydrofolate + H2O <=> 10-Formyltetrahydrofolate + H+ (R01655, EC 3.5.4.9). Catalysed by methylenetetrahydrofolate dehydrogenase (NADP+) / methenyltetrahydrofolate cyclohydrolase: folD.
Step 4: 10-Formyltetrahydrofolate => Tetrahydrofolate. Reaction R00943. No gene is listed for this step.

[Further reactions]
* Adenylyl-[sulfur-carrier protein] => Thiocarboxy-[sulfur-carrier protein]. [Enzyme]-S-sulfanylcysteine + Adenylyl-[sulfur-carrier protein] + Reduced acceptor <=> AMP + Thiocarboxy-[sulfur-carrier protein] + [Enzyme]-cysteine + Acceptor (R07461, EC 2.8.1.4). Catalysed by tRNA uracil 4-sulfurtransferase: thiI (KCTCHS21_41050).
* Thiamin monophosphate => Thiamin diphosphate. ATP + Thiamin monophosphate <=> ADP + Thiamin diphosphate (R00617, EC 2.7.4.16). Catalysed by thiamine-monophosphate kinase: thiL (KCTCHS21_12260).
* Demethylmenaquinol => Menaquinol. Demethylmenaquinol + S-Adenosyl-L-methionine <=> Menaquinol + S-Adenosyl-L-homocysteine (R09736, EC 2.1.1.163). Catalysed by demethylmenaquinone methyltransferase / 2-methoxy-6-polyprenyl-1,4-benzoquinol methylase: menG (KCTCHS21_25940).
* 4-Hydroxybenzoate + all-trans-Polyprenyl diphosphate => 4-Hydroxy-3-polyprenylbenzoate. all-trans-Polyprenyl diphosphate + 4-Hydroxybenzoate <=> 4-Hydroxy-3-polyprenylbenzoate + Diphosphate (R05000, EC 2.5.1.39). Catalysed by 4-hydroxybenzoate polyprenyltransferase: KCTCHS21_25950.
* 4-Hydroxy-3-polyprenylbenzoate => 2-Polyprenylphenol. 2-Polyprenylphenol + CO2 <=> 4-Hydroxy-3-polyprenylbenzoate (R04985, EC 4.1.1.98). Catalysed by 4-hydroxy-3-polyprenylbenzoate decarboxylase: KCTCHS21_43080; flavin prenyltransferase: ubiX (KCTCHS21_25960).
* 2-Methoxy-6-all-trans-polyprenyl-1,4-benzoquinol => 5-Methoxy-2-methyl-3-(all-trans-polyprenyl)benzene-1,4-diol. S-Adenosyl-L-methionine + 2-Methoxy-6-all-trans-polyprenyl-1,4-benzoquinol <=> S-Adenosyl-L-homocysteine + 5-Methoxy-2-methyl-3-(all-trans-polyprenyl)benzene-1,4-diol (R09737, EC 2.1.1.201). Catalysed by demethylmenaquinone methyltransferase / 2-methoxy-6-polyprenyl-1,4-benzoquinol methylase: menG.
* Cob(II)yrinate a,c diamide => Adenosyl cobyrinate a,c diamide. 2 ATP + 2 Cob(II)yrinate a,c diamide + [Reduced NADPH---hemoprotein reductase] <=> 2 Triphosphate + 2 Adenosyl cobyrinate a,c diamide + [Oxidized NADPH---hemoprotein reductase] (R12184, EC 2.5.1.17). Catalysed by cob(I)alamin adenosyltransferase: KCTCHS21_15940.
* Adenosyl cobinamide => Adenosyl cobinamide phosphate. Adenosyl cobinamide + ATP <=> Adenosyl cobinamide phosphate + ADP (R05221, EC 2.7.1.156). Catalysed by adenosylcobinamide kinase / adenosylcobinamide-phosphate guanylyltransferase: KCTCHS21_15930.
* Adenosyl cobinamide => Adenosyl cobinamide phosphate. Adenosyl cobinamide + GTP <=> Adenosyl cobinamide phosphate + GDP (R06558, EC 2.7.1.156). Catalysed by adenosylcobinamide kinase / adenosylcobinamide-phosphate guanylyltransferase: KCTCHS21_15930.
* Adenosyl cobinamide phosphate => Adenosine-GDP-cobinamide. Adenosyl cobinamide phosphate + GTP <=> Adenosine-GDP-cobinamide + Diphosphate (R05222, EC 2.7.7.62). Catalysed by adenosylcobinamide kinase / adenosylcobinamide-phosphate guanylyltransferase: KCTCHS21_15930.
* L-Formylkynurenine => L-Kynurenine. L-Formylkynurenine + H2O <=> Formate + L-Kynurenine (R01959, EC 3.5.1.9). Catalysed by arylformamidase: KCTCHS21_45740.
* Glycine => Iminoglycine. Glycine + Oxygen <=> Iminoglycine + Hydrogen peroxide (R07463, EC 1.4.3.19). Catalysed by glycine oxidase: KCTCHS21_02670.
* D-Fructose 6-phosphate => D-Mannose 6-phosphate. D-Mannose 6-phosphate <=> D-Fructose 6-phosphate (R00772, EC 5.3.1.8). Catalysed by mannose-6-phosphate isomerase: yvyI (KCTCHS21_15210).
* D-Mannose 1-phosphate => GDP-mannose. GTP + D-Mannose 1-phosphate <=> Diphosphate + GDP-mannose (R00885, EC 2.7.7.13). Catalysed by mannose-1-phosphate guanylyltransferase: KCTCHS21_47100.
* D-Glucose 1-phosphate => UDP-glucose. UTP + D-Glucose 1-phosphate <=> Diphosphate + UDP-glucose (R00289, EC 2.7.7.9). Catalysed by UTP--glucose-1-phosphate uridylyltransferase: KCTCHS21_11640, gtaB (KCTCHS21_14990), KCTCHS21_54900.
* UDP-glucose => UDP-glucuronate. UDP-glucose + H2O + 2 NAD+ <=> UDP-glucuronate + 2 NADH + 2 H+ (R00286, EC 1.1.1.22). Catalysed by UDPglucose 6-dehydrogenase: KCTCHS21_07440, tuaD_1 (KCTCHS21_12080), tuaD_2 (KCTCHS21_15000), KCTCHS21_54910.
* L-Gulonate => L-Gulono-1,4-lactone. L-Gulono-1,4-lactone + H2O <=> L-Gulonate (R02933, EC 3.1.1.17). Catalysed by gluconolactonase: KCTCHS21_09950.
* 2-Oxo-3-hydroxy-4-phosphobutanoate <=> O-Phospho-4-hydroxy-L-threonine. O-Phospho-4-hydroxy-L-threonine + 2-Oxoglutarate <=> 2-Oxo-3-hydroxy-4-phosphobutanoate + L-Glutamate (R05085, EC 2.6.1.52). Catalysed by phosphoserine aminotransferase: serC (KCTCHS21_16400).
* Thiamin monophosphate => Thiamine. Thiamin monophosphate + H2O <=> Thiamine + Orthophosphate (R02135, EC 3.1.3.1). Catalysed by alkaline phosphatase: KCTCHS21_35190.
* Thiamine => Thiamin diphosphate. ATP + Thiamine <=> AMP + Thiamin diphosphate (R00619, EC 2.7.6.2). Catalysed by thiamine pyrophosphokinase: KCTCHS21_30770.
* Phosphoenolpyruvate => (2R)-O-Phospho-3-sulfolactate. (2R)-O-Phospho-3-sulfolactate <=> Sulfite + Phosphoenolpyruvate (R07476, EC 4.4.1.19). Catalysed by phosphosulfolactate synthase: KCTCHS21_24650.
* Molybdopterin => Adenylated molybdopterin. ATP + Molybdopterin <=> Diphosphate + Adenylated molybdopterin (R09726, EC 2.7.7.75). Catalysed by molybdopterin adenylyltransferase: KCTCHS21_12350.
* 3-Aminopropanal => beta-Alanine. 3-Aminopropanal + NAD+ + H2O <=> beta-Alanine + NADH + H+ (R00904, EC 1.2.1.3). Catalysed by aldehyde dehydrogenase (NAD+): ywdH (KCTCHS21_47560).
* 8-Amino-7-(carboxyamino)nonanoate => Dethiobiotin. 8-Amino-7-(carboxyamino)nonanoate + ATP <=> Dethiobiotin + ADP + Orthophosphate (R12934, EC 6.3.3.3). Catalysed by dethiobiotin synthetase: bioD.
* Dihydrolipoylprotein => Enzyme N6-(dihydrolipoyl)lysine. Dihydrolipoylprotein + Lipoyl-carrier protein E2 <=> Glycine cleavage system H + Enzyme N6-(dihydrolipoyl)lysine (R12432, EC 2.3.1.204). Catalysed by lipoyl-[GcvH]:protein N-lipoyltransferase: KCTCHS21_57800.
* D-Ribose 5-phosphate + D-Glyceraldehyde 3-phosphate + L-Glutamine => Pyridoxal phosphate. D-Ribose 5-phosphate + D-Glyceraldehyde 3-phosphate + L-Glutamine <=> Pyridoxal phosphate + L-Glutamate + 3 H2O + Orthophosphate (R10089, EC 4.3.3.6). Catalysed by pyridoxal 5'-phosphate synthase pdxS subunit: pdxS (KCTCHS21_00950); pyridoxal 5'-phosphate synthase pdxT subunit: pdxT (KCTCHS21_00960).
* 4-Amino-4-deoxychorismate => 4-Aminobenzoate. 4-Amino-4-deoxychorismate <=> 4-Aminobenzoate + Pyruvate (R05553, EC 4.1.3.38). Catalysed by 4-amino-4-deoxychorismate lyase: pabC (KCTCHS21_00850).
* Phylloquinone => Phylloquinol. Phylloquinone + NADH + H+ <=> Phylloquinol + NAD+ (R03816, EC 1.6.5.2). Catalysed by NAD(P)H dehydrogenase (quinone): KCTCHS21_29550; NAD(P)H dehydrogenase (quinone): KCTCHS21_49370.
* Heme => Heme O. Heme + H2O + trans,trans-Farnesyl diphosphate <=> Heme O + Diphosphate (R07411, EC 2.5.1.141). Catalysed by heme o synthase: ctaB1 (KCTCHS21_45260).
* Heme O => Heme A. Heme O + H2O + 2 Acceptor <=> Heme A + 2 Reduced acceptor (R07412, EC 1.17.99.9). Catalysed by heme a synthase: ctaA (KCTCHS21_45130).
* GTP => 7,8-Dihydroneopterin 3'-triphosphate. GTP + H2O <=> 7,8-Dihydroneopterin 3'-triphosphate + Formate (R00424, EC 3.5.4.16). Catalysed by GTP cyclohydrolase IA: folE.
* Menaquinone => Menaquinol. Menaquinone + H+ + NADH <=> Menaquinol + NAD+ (R02964, EC 1.6.5.2). Catalysed by NAD(P)H dehydrogenase (quinone): KCTCHS21_29550; NAD(P)H dehydrogenase (quinone): KCTCHS21_49370.
* NAD+ => NADP+. ATP + NAD+ <=> ADP + NADP+ (R00104, EC 2.7.1.23). Catalysed by NAD+ kinase: nadK1 (KCTCHS21_45430).
* Dihydrofolate <=> Folate. Dihydrofolate + NAD+ <=> Folate + NADH + H+ (R02235, EC 1.5.1.3). Catalysed by dihydrofolate reductase: KCTCHS21_30880.
* Folate => Tetrahydrofolate. Tetrahydrofolate + 2 NAD+ <=> Folate + 2 NADH + 2 H+ (R00937, EC 1.5.1.3). Catalysed by dihydrofolate reductase: KCTCHS21_30880.
* Tetrahydrofolate <=> THF-L-glutamate. ATP + Tetrahydrofolate + L-Glutamate <=> ADP + Orthophosphate + THF-L-glutamate (R00942, EC 6.3.2.17). Catalysed by dihydrofolate synthase / folylpolyglutamate synthase: folC.
* Folate => Tetrahydrofolate. Tetrahydrofolate + 2 NADP+ <=> Folate + 2 NADPH + 2 H+ (R00940, EC 1.5.1.3). Catalysed by dihydrofolate reductase: KCTCHS21_30880.
* Dihydrofolate <=> Folate. Dihydrofolate + NADP+ <=> Folate + NADPH + H+ (R02236, EC 1.5.1.3). Catalysed by dihydrofolate reductase: KCTCHS21_30880.
* UDP-glucuronate <=> UDP-D-galacturonate (R01385, EC 5.1.3.6). Catalysed by UDP-glucuronate 4-epimerase: uge (KCTCHS21_14950).
* Enzyme N6-(dihydrolipoyl)lysine <=> Enzyme N6-(lipoyl)lysine. Enzyme N6-(dihydrolipoyl)lysine + NAD+ <=> Enzyme N6-(lipoyl)lysine + NADH + H+ (R07618, EC 1.8.1.4). Catalysed by dihydrolipoyl dehydrogenase: bfmBC (KCTCHS21_25030), pdhD (KCTCHS21_30850).
* L-Methionine => S-Adenosyl-L-methionine. Orthophosphate + Diphosphate + S-Adenosyl-L-methionine <=> ATP + L-Methionine + H2O (R00177, EC 2.5.1.6). Catalysed by S-adenosylmethionine synthetase: metK (KCTCHS21_55640).
* Nicotinate => Nicotinate D-ribonucleotide. Nicotinate D-ribonucleotide + Diphosphate + ADP + Orthophosphate <=> Nicotinate + 5-Phospho-alpha-D-ribose 1-diphosphate + ATP + H2O + H+ (R01724, EC 6.3.4.21). Catalysed by nicotinate phosphoribosyltransferase: KCTCHS21_23710.
* Cob(I)alamin => Cobamide coenzyme. ATP + Cob(I)alamin <=> Triphosphate + Cobamide coenzyme (R01492, EC 2.5.1.17). Catalysed by cob(I)alamin adenosyltransferase: KCTCHS21_15940.
* L-Cysteine => [Enzyme]-S-sulfanylcysteine. [Enzyme]-cysteine + L-Cysteine <=> [Enzyme]-S-sulfanylcysteine + L-Alanine (R07460, EC 2.8.1.7). Catalysed by cysteine desulfurase: KCTCHS21_41060, KCTCHS21_42250.
* Octanoic acid => [Lipoyl-carrier protein E2]-N6-octanoyl-L-lysine. ATP + Octanoic acid + Lipoyl-carrier protein E2 <=> [Lipoyl-carrier protein E2]-N6-octanoyl-L-lysine + AMP + Diphosphate (R12429, EC 6.3.1.20). Catalysed by lipoate---protein ligase: lplA (KCTCHS21_48530).
* 7,8-Dihydrobiopterin => Tetrahydrobiopterin. Tetrahydrobiopterin + NADP+ <=> 7,8-Dihydrobiopterin + NADPH + H+ (R11765, EC 1.5.1.3). Catalysed by dihydrofolate reductase: KCTCHS21_30880.
* THF-polyglutamate <=> THF-polyglutamate. ATP + THF-polyglutamate(n) + L-Glutamate <=> ADP + Orthophosphate + THF-polyglutamate(n+1) (R04241, EC 6.3.2.17). Catalysed by dihydrofolate synthase / folylpolyglutamate synthase: folC.

[Modules complete in this genome]
* Riboflavin biosynthesis, plants and bacteria, GTP => riboflavin/FMN/FAD (M00125)
* Tetrahydrofolate biosynthesis, GTP => THF (M00126)
* Adenine ribonucleotide biosynthesis, IMP => ADP,ATP (M00049)
* Pyrimidine ribonucleotide biosynthesis, UMP => UDP/UTP,CDP/CTP (M00052)
* NAD biosynthesis, aspartate => quinolinate => NAD (M00115)
* Pantothenate biosynthesis, valine/L-aspartate => pantothenate (M00119)
* Coenzyme A biosynthesis, pantothenate => CoA (M00120)
* Biotin biosynthesis, pimeloyl-ACP/CoA => biotin (M00123)
* Pimeloyl-ACP biosynthesis, BioC-BioH pathway, malonyl-ACP => pimeloyl-ACP (M00572)
* Siroheme biosynthesis, glutamyl-tRNA => siroheme (M00846)
* Lipoic acid biosynthesis, plants and bacteria, octanoyl-ACP => dihydrolipoyl-E2/H (M00881)
* Heme biosynthesis, bacteria, glutamyl-tRNA => coproporphyrin III => heme (M00926)
* Pyridoxal phosphate biosynthesis, R5P + glyceraldehyde-3P + glutamine => pyridoxal-P (M00916)
